# Cardiolipin Biosynthesis CL(11:0/i-18:0/i-20:0/21:0) (SMP0263069)

Organism: Mus musculus
Category: Metabolite Pathway / Metabolic

## Description
Cardiolipin (CL) is an important component of the inner mitochondrial membrane where it constitutes about 20% of the total lipid composition. It is essential for the optimal function of numerous enzymes that are involved in mitochondrial energy metabolism (Wikipedia). Cardiolipin biosynthesis occurs mainly in the mitochondria, but there also exists an alternative synthesis route for CDP-diacylglycerol that takes place in the endoplasmic reticulum. This second route may supplement this pathway. All membrane-localized enzymes are coloured dark green in the image. First, dihydroxyacetone phosphate (or glycerone phosphate) from glycolysis is used by the cytosolic enzyme glycerol-3-phosphate dehydrogenase [NAD(+)] to synthesize sn-glycerol 3-phosphate. Second, the mitochondrial outer membrane enzyme glycerol-3-phosphate acyltransferase esterifies an acyl-group to the sn-1 position of sn-glycerol 3-phosphate to form 1-acyl-sn-glycerol 3-phosphate (lysophosphatidic acid or LPA). Third, the enzyme 1-acyl-sn-glycerol-3-phosphate acyltransferase converts LPA into phosphatidic acid (PA or 1,2-diacyl-sn-glycerol 3-phosphate) by esterifying an acyl-group to the sn-2 position of the glycerol backbone. PA is then transferred to the inner mitochondrial membrane to continue cardiolipin synthesis. Fourth, magnesium-dependent phosphatidate cytidylyltransferase catalyzes the conversion of PA into CDP-diacylglycerol. Fifth, CDP-diacylglycerol--glycerol-3-phosphate 3-phosphatidyltransferase synthesizes phosphatidylglycerophosphate (PGP). Sixth, phosphatidylglycerophosphatase and protein-tyrosine phosphatase dephosphorylates PGP to form phosphatidylglycerol (PG). Last, cardiolipin synthase catalyzes the synthesis of cardiolipin by transferring a phosphatidyl group from a second CDP-diacylglycerol to PG. It requires a divalent metal cation cofactor.

## References
PMID 3027100, PMID 3755721, PMID 3015943, PMID 1721057, PMID 16682971, PMID 16141072